4-aminophenol degradation in Megasphaera sp. MJR8396C
Subsystem of 2775506928_genes (wtscott31/megasphaera-mjr8396c-gem), a genome-scale metabolic model of Megasphaera sp. MJR8396C. It holds 3 reactions and 2 genes.

1. 3-oxoadipate:NAD+ oxidoreductase, EC 1.3.1.32
   H+ + NADH + Maleylacetate → NAD + 3-Oxoadipate  (cytosol)
   Genes: 2776383028 or 2776383276

2. 3-oxoadipate:NADP+ oxidoreductase, EC 1.3.1.32
   H+ + NADPH + Maleylacetate → NADP + 3-Oxoadipate  (cytosol)
   Genes: 2776383028 or 2776383276

3. maleylacetate reductase, EC 1.3.1.32
   H+ + NADH + 5-Methylmaleylacetate → NAD + 2-Methyl-3-oxoadipate  (cytosol)
   Genes: 2776383028 or 2776383276

Genes: 2776383028, 2776383276